Tyrosine, Tryptophan, and Phenylalanine Metabolism in Burkholderia gladioli
Subsystem of Burkholderia.gladioli_12_model (LanCong07/maize), a genome-scale metabolic model of Burkholderia gladioli. It holds 3 reactions and 2 genes.
The model file names no subsystems; reactions are grouped by the subsystem or pathway that their identifiers have in BiGG, VMH, KEGG or MetaCyc, so a group may be only a fragment of its pathway.

- H2O + 2 Phenylacetamide → Ammonium + Phenylacetic acid in the cytosol. Amidase (EC 3.5.1.11, 3.5.1.4), encoded by bin2_SPAdes_re_assembly_contigs_fa_24.
- 3-Dehydroquinate → 3-Dehydroshikimate + H2O in the cytosol. 3-dehydroquinate dehydratase, irreversible (EC 4.2.1.10), encoded by bin2_SPAdes_re_assembly_contigs_fa_7.
- 3-Dehydroshikimate + H+ + NADPH ⇌ NADP+ + Shikimate in the cytosol. Shikimate dehydrogenase (EC 1.1.1.25, 1.1.1.282), no gene assigned.

Genes: bin2_SPAdes_re_assembly_contigs_fa_24, bin2_SPAdes_re_assembly_contigs_fa_7